# Cardiolipin Biosynthesis CL(20:4(5Z,8Z,11Z,14Z)/16:1(9Z)/22:5(4Z,7Z,10Z,13Z,16Z)/16:0) (SMP0316527)

Organism: Mus musculus
Category: Metabolite Pathway / Metabolic

## Summary
Cardiolipin (CL) is an important component of the inner mitochondrial membrane where it constitutes about 20% of the total lipid composition. It is essential for the optimal function of numerous enzymes that are involved in mitochondrial energy metabolism (Wikipedia). Cardiolipin biosynthesis occurs mainly in the mitochondria, but there also exists an alternative synthesis route for CDP-diacylglycerol that takes place in the endoplasmic reticulum. This second route may supplement this pathway. All membrane-localized enzymes are coloured dark green in the image. First, dihydroxyacetone phosphate (or glycerone phosphate) from glycolysis is used by the cytosolic enzyme glycerol-3-phosphate dehydrogenase [NAD(+)] to synthesize sn-glycerol 3-phosphate. Second, the mitochondrial outer membrane enzyme glycerol-3-phosphate acyltransferase esterifies an acyl-group to the sn-1 position of sn-glycerol 3-phosphate to form 1-acyl-sn-glycerol 3-phosphate (lysophosphatidic acid or LPA). Third, the enzyme 1-acyl-sn-glycerol-3-phosphate acyltransferase converts LPA into phosphatidic acid (PA or 1,2-diacyl-sn-glycerol 3-phosphate) by esterifying an acyl-group to the sn-2 position of the glycerol backbone. PA is then transferred to the inner mitochondrial membrane to continue cardiolipin synthesis. Fourth, magnesium-dependent phosphatidate cytidylyltransferase catalyzes the conversion of PA into CDP-diacylglycerol. Fifth, CDP-diacylglycerol--glycerol-3-phosphate 3-phosphatidyltransferase synthesizes phosphatidylglycerophosphate (PGP). Sixth, phosphatidylglycerophosphatase and protein-tyrosine phosphatase dephosphorylates PGP to form phosphatidylglycerol (PG). Last, cardiolipin synthase catalyzes the synthesis of cardiolipin by transferring a phosphatidyl group from a second CDP-diacylglycerol to PG. It requires a divalent metal cation cofactor.

## Proteins
Glycerol-3-phosphate dehydrogenase [NAD(+)], cytoplasmic (Gpd1, P13707); Glycerol-3-phosphate dehydrogenase [NAD(+)], cytoplasmic (Gpd1, Q5DTS5); 1-Acyl-sn-glycerol-3-phosphate acyltransferase epsilon (Agpat5, Q9D1E8); 1-acyl-sn-glycerol-3-phosphate acyltransferase epsilon (Agpat5, Q8CGN6); Phosphatidate cytidylyltransferase 2 (Cds2, Q99L43); Phosphatidate cytidylyltransferase 2 (Cds2, Q6NSU1); CDP-diacylglycerol--glycerol-3-phosphate 3-phosphatidyltransferase, mitochondrial (Pgs1, Q8BHF7); CDP-diacylglycerol--glycerol-3-phosphate 3-phosphatidyltransferase, mitochondrial (Pgs1, Q8R4R7); Phosphatidylglycerophosphatase and protein-tyrosine phosphatase 1 (Ptpmt1, Q66GT5); Phosphatidylglycerophosphatase and protein-tyrosine phosphatase 1 (Ptpmt1, Q9D622); Glycerol-3-phosphate acyltransferase; Cardiolipin synthase

## Genes in the diagram
Gpam, Crls1

## Metabolites
Arachidonyl-CoA; CDP-DG(20:4(5Z,8Z,11Z,14Z)/16:1(9Z)); CDP-DG(22:5(4Z,7Z,10Z,13Z,16Z)/16:0); Coenzyme A; Cytidine monophosphate; Cytidine triphosphate; Dihydroxyacetone phosphate; Glycerol 3-phosphate; Hydrogen Ion; LysoPA(20:4(5Z,8Z,11Z,14Z)/0:0); NAD; NADH; PA(20:4(5Z,8Z,11Z,14Z)/16:1(9Z)); Palmitoleyl-CoA; PG(16:0/16:0); PGP(20:4(5Z,8Z,11Z,14Z)/16:1(9Z)); Phosphate; Pyrophosphate; Water

## Reactions among these elements
1. Dihydroxyacetone phosphate + NADH => Glycerol 3-phosphate + NAD; enzyme: Glycerol-3-phosphate dehydrogenase [NAD(+)], cytoplasmic (Gpd1)
2. Arachidonyl-CoA + Glycerol 3-phosphate => Coenzyme A + LysoPA(20:4(5Z,8Z,11Z,14Z)/0:0); enzyme: Glycerol-3-phosphate acyltransferase (Gpam)
3. LysoPA(20:4(5Z,8Z,11Z,14Z)/0:0) + Palmitoleyl-CoA => PA(20:4(5Z,8Z,11Z,14Z)/16:1(9Z)) + Coenzyme A; enzyme: 1-Acyl-sn-glycerol-3-phosphate acyltransferase epsilon (Agpat5)
4. Cytidine triphosphate + PA(20:4(5Z,8Z,11Z,14Z)/16:1(9Z)) => Pyrophosphate + CDP-DG(20:4(5Z,8Z,11Z,14Z)/16:1(9Z)); enzyme: Phosphatidate cytidylyltransferase 2 (Cds2)
5. CDP-DG(20:4(5Z,8Z,11Z,14Z)/16:1(9Z)) + Glycerol 3-phosphate => PGP(20:4(5Z,8Z,11Z,14Z)/16:1(9Z)) + Cytidine monophosphate; enzyme: CDP-diacylglycerol--glycerol-3-phosphate 3-phosphatidyltransferase, mitochondrial (Pgs1)

## References
PMID 3027100, PMID 3755721, PMID 3015943, PMID 1721057, PMID 16682971, PMID 16141072